Taurine and hypotaurine metabolism - Trichoderma reesei QM6a
KEGG pathway tre00430
Organism: Trichoderma reesei QM6a (Eukaryotes > Fungi > Ascomycetes > Sordariomycetes)
Projected from a reference pathway through KEGG orthologs, so not all of it need apply to this organism.
Class: Metabolism > Metabolism of other amino acids

Reactions:
* Acetyl phosphate <=> Acetate. ATP + Acetate <=> ADP + Acetyl phosphate (R00315, EC 2.7.2.1). Catalysed by acetate kinase: TRIREDRAFT_21716.
* L-Cysteine => 3-Sulfino-L-alanine. L-Cysteine + Oxygen <=> 3-Sulfino-L-alanine (R00893, EC 1.13.11.20). Catalysed by cysteine dioxygenase: tr43896 (TRIREDRAFT_120176).
* L-Cysteate => Taurine. L-Cysteate <=> Taurine + CO2 (R01682, EC 4.1.1.15). Catalysed by glutamate decarboxylase: TRIREDRAFT_121664, TRIREDRAFT_122350.
* L-Glutamate => 2-Oxoglutarate. L-Glutamate + NAD+ + H2O <=> 2-Oxoglutarate + Ammonia + NADH + H+ (R00243, EC 1.4.1.2). Catalysed by glutamate dehydrogenase: TRIREDRAFT_120943.
* Taurine => 5-L-Glutamyl-taurine. (5-L-Glutamyl)-peptide + Taurine <=> Peptide + 5-L-Glutamyl-taurine (R01687, EC 2.3.2.2). Catalysed by gamma-glutamyltranspeptidase / glutathione hydrolase: TRIREDRAFT_5337, TRIREDRAFT_5645, TRIREDRAFT_69811, TRIREDRAFT_80911.
* 3-Sulfino-L-alanine => Hypotaurine. 3-Sulfino-L-alanine <=> Hypotaurine + CO2 (R02466, EC 4.1.1.15). Catalysed by glutamate decarboxylase: TRIREDRAFT_121664, TRIREDRAFT_122350.
* Hypotaurine => Taurine. Hypotaurine + NADPH + H+ + Oxygen <=> Taurine + NADP+ + H2O (R12959, EC 1.8.1.-). Catalysed by dimethylaniline monooxygenase (N-oxide forming) / hypotaurine monooxygenase: TRIREDRAFT_70988, TRIREDRAFT_76905, TRIREDRAFT_81649.
